Glutathione metabolism - Corynebacterium pseudotuberculosis 267
KEGG pathway cor00480
Organism: Corynebacterium pseudotuberculosis 267 (Prokaryotes > Bacteria > Actinomycetota > Corynebacterium)
Projected from a reference pathway through KEGG orthologs, so not all of it need apply to this organism.
Class: Metabolism > Metabolism of other amino acids

Reactions:
* L-Glutamate => gamma-L-Glutamyl-L-cysteine. ATP + L-Glutamate + L-Cysteine <=> ADP + Orthophosphate + gamma-L-Glutamyl-L-cysteine (R00894, EC 6.3.2.2). Catalysed by glutamate---cysteine ligase / carboxylate-amine ligase: Cp267_1890.
* Glutathione => Glutathione disulfide. Hydrogen peroxide + 2 Glutathione <=> Glutathione disulfide + 2 H2O (R00274, EC 1.11.1.9). Catalysed by glutathione peroxidase: Cp267_1800.
* Cys-Gly => Glycine + L-Cysteine. Cys-Gly + H2O <=> L-Cysteine + Glycine (R00899, EC 3.4.11.1, 3.4.11.2). Catalysed by leucyl aminopeptidase: pepB (Cp267_1493); aminopeptidase N: pepN (Cp267_1673).
* R-S-Cysteinylglycine => S-Substituted L-cysteine + Glycine. R-S-Cysteinylglycine + H2O <=> S-Substituted L-cysteine + Glycine (R04951, EC 3.4.11.1, 3.4.11.2). Catalysed by leucyl aminopeptidase: pepB; aminopeptidase N: pepN.
* NADP+ => NADPH. Isocitrate + NADP+ <=> 2-Oxoglutarate + CO2 + NADPH + H+ (R00267, EC 1.1.1.42). Catalysed by isocitrate dehydrogenase: icd (Cp267_0477).
* NADP+ => NADPH. 6-Phospho-D-gluconate + NADP+ <=> D-Ribulose 5-phosphate + CO2 + NADPH + H+ (R01528, EC 1.1.1.44). Catalysed by 6-phosphogluconate dehydrogenase: gnd (Cp267_1053).
* NADP+ => NADPH. beta-D-Glucose 6-phosphate + NADP+ <=> D-Glucono-1,5-lactone 6-phosphate + NADPH + H+ (R02736, EC 1.1.1.363, 1.1.1.49). Catalysed by glucose-6-phosphate 1-dehydrogenase: zwf (Cp267_1151).
